One subsystem of AGORA2 Blautia luti DSM 14534, a genome-scale metabolic model of Blautia luti DSM 14534, version 2.01: 8 reactions and 7 genes.

- chorismate + L-glutamine => anthranilate + L-glutamate + H+ + Pyruvate in the cytosol. anthranilate synthase (EC 4.1.3.27), encoded by Blautia_luti_DSM_14534.RAST.CDS.907 and Blautia_luti_DSM_14534.RAST.CDS.906.
- anthranilate + 5-Phospho-alpha-D-ribose 1-diphosphate => Diphosphate + N-(5-Phospho-D-ribosyl)anthranilate in the cytosol. anthranilate phosphoribosyltransferase (EC 2.4.2.18), encoded by Blautia_luti_DSM_14534.RAST.CDS.908.
- N-(5-Phospho-D-ribosyl)anthranilate <=> 1-(2-Carboxyphenylamino)-1-deoxy-D-ribulose 5-phosphate in the cytosol. phosphoribosylanthranilate isomerase (EC 5.3.1.24), encoded by Blautia_luti_DSM_14534.RAST.CDS.910.
- 1-(2-Carboxyphenylamino)-1-deoxy-D-ribulose 5-phosphate + H+ => C-(3-Indolyl)-glycerol 3-phosphate + CO2 + H2O in the cytosol. indole-3-glycerol-phosphate synthase (EC 4.1.1.48), encoded by Blautia_luti_DSM_14534.RAST.CDS.909.
- C-(3-Indolyl)-glycerol 3-phosphate + L-serine => Glyceraldehyde 3-phosphate + H2O + L-tryptophan in the cytosol. tryptophan synthase (indoleglycerol phosphate) (EC 4.2.1.20), encoded by Blautia_luti_DSM_14534.RAST.CDS.911 and Blautia_luti_DSM_14534.RAST.CDS.912.
- C-(3-Indolyl)-glycerol 3-phosphate <=> Glyceraldehyde 3-phosphate + Indole in the cytosol. (1S,2R)-1-C-(indol-3-yl)glycerol 3-phosphate (EC 4.2.1.20), encoded by Blautia_luti_DSM_14534.RAST.CDS.912 and Blautia_luti_DSM_14534.RAST.CDS.911.
- Indole + L-serine => H2O + L-tryptophan in the cytosol. tryptophan synthase (indole) (EC 4.2.1.122, 4.2.1.20), encoded by Blautia_luti_DSM_14534.RAST.CDS.912 and Blautia_luti_DSM_14534.RAST.CDS.911.
- chorismate + Ammonium => anthranilate + H2O + H+ + Pyruvate in the cytosol. anthranilate synthase 2 (EC 4.1.3.27), encoded by Blautia_luti_DSM_14534.RAST.CDS.907 and Blautia_luti_DSM_14534.RAST.CDS.906.

Genes: Blautia_luti_DSM_14534.RAST.CDS.908, Blautia_luti_DSM_14534.RAST.CDS.907, Blautia_luti_DSM_14534.RAST.CDS.906, Blautia_luti_DSM_14534.RAST.CDS.909, Blautia_luti_DSM_14534.RAST.CDS.910, Blautia_luti_DSM_14534.RAST.CDS.911, Blautia_luti_DSM_14534.RAST.CDS.912

Subsystem: Tryptophan metabolism